Phospholipid scramblase family member 5 (gene PLSCR5, UniProt A0PG75, HMDBP07297, locus 3q24) (part 7 of 12)

Organism: Homo sapiens

Associated metabolites:
PC(20:4(5E,8Z,12Z,14Z)-OH(11R)/DiMe(11,5)); PC(20:4(5E,8Z,12Z,14Z)-OH(11R)/DiMe(13,5)); PC(20:4(5E,8Z,12Z,14Z)-OH(11R)/DiMe(9,3)); PC(20:4(5E,8Z,12Z,14Z)-OH(11R)/DiMe(9,5)); PC(20:4(5E,8Z,12Z,14Z)-OH(11R)/P-16:0); PC(20:4(5E,8Z,12Z,14Z)-OH(11R)/P-18:0); PC(20:4(5E,8Z,12Z,14Z)-OH(11R)/P-18:1(11Z)); PC(20:4(5E,8Z,12Z,14Z)-OH(11R)/P-18:1(9Z)); PC(20:4(5Z,7E,11Z,14Z)-OH(9)/14:0); PC(20:4(5Z,7E,11Z,14Z)-OH(9)/14:1(9Z)); PC(20:4(5Z,7E,11Z,14Z)-OH(9)/15:0); PC(20:4(5Z,7E,11Z,14Z)-OH(9)/16:0); PC(20:4(5Z,7E,11Z,14Z)-OH(9)/16:1(9Z)); PC(20:4(5Z,7E,11Z,14Z)-OH(9)/17:0); PC(20:4(5Z,7E,11Z,14Z)-OH(9)/18:0); PC(20:4(5Z,7E,11Z,14Z)-OH(9)/18:1(11Z)); PC(20:4(5Z,7E,11Z,14Z)-OH(9)/18:1(9Z)); PC(20:4(5Z,7E,11Z,14Z)-OH(9)/18:2(9Z,12Z)); PC(20:4(5Z,7E,11Z,14Z)-OH(9)/18:3(6Z,9Z,12Z)); PC(20:4(5Z,7E,11Z,14Z)-OH(9)/18:3(9Z,12Z,15Z)); PC(20:4(5Z,7E,11Z,14Z)-OH(9)/18:4(6Z,9Z,12Z,15Z)); PC(20:4(5Z,7E,11Z,14Z)-OH(9)/20:0); PC(20:4(5Z,7E,11Z,14Z)-OH(9)/20:1(11Z)); PC(20:4(5Z,7E,11Z,14Z)-OH(9)/20:2(11Z,14Z)); PC(20:4(5Z,7E,11Z,14Z)-OH(9)/20:3(5Z,8Z,11Z)); PC(20:4(5Z,7E,11Z,14Z)-OH(9)/20:3(8Z,11Z,14Z)); PC(20:4(5Z,7E,11Z,14Z)-OH(9)/20:4(5Z,8Z,11Z,14Z)); PC(20:4(5Z,7E,11Z,14Z)-OH(9)/20:4(8Z,11Z,14Z,17Z)); PC(20:4(5Z,7E,11Z,14Z)-OH(9)/20:5(5Z,8Z,11Z,14Z,17Z)); PC(20:4(5Z,7E,11Z,14Z)-OH(9)/22:0); PC(20:4(5Z,7E,11Z,14Z)-OH(9)/22:1(13Z)); PC(20:4(5Z,7E,11Z,14Z)-OH(9)/22:2(13Z,16Z)); PC(20:4(5Z,7E,11Z,14Z)-OH(9)/22:3(10Z,13Z,16Z)); PC(20:4(5Z,7E,11Z,14Z)-OH(9)/22:4(7Z,10Z,13Z,16Z)); PC(20:4(5Z,7E,11Z,14Z)-OH(9)/22:5(4Z,7Z,10Z,13Z,16Z)); PC(20:4(5Z,7E,11Z,14Z)-OH(9)/22:5(7Z,10Z,13Z,16Z,19Z)); PC(20:4(5Z,7E,11Z,14Z)-OH(9)/22:6(4Z,7Z,10Z,13Z,16Z,19Z)); PC(20:4(5Z,7E,11Z,14Z)-OH(9)/24:0); PC(20:4(5Z,7E,11Z,14Z)-OH(9)/24:1(15Z)); PC(20:4(5Z,7E,11Z,14Z)-OH(9)/2:0); PC(20:4(5Z,7E,11Z,14Z)-OH(9)/DiMe(11,3)); PC(20:4(5Z,7E,11Z,14Z)-OH(9)/DiMe(11,5)); PC(20:4(5Z,7E,11Z,14Z)-OH(9)/DiMe(13,5)); PC(20:4(5Z,7E,11Z,14Z)-OH(9)/DiMe(9,3)); PC(20:4(5Z,7E,11Z,14Z)-OH(9)/DiMe(9,5)); PC(20:4(5Z,7E,11Z,14Z)-OH(9)/P-16:0); PC(20:4(5Z,7E,11Z,14Z)-OH(9)/P-18:0); PC(20:4(5Z,7E,11Z,14Z)-OH(9)/P-18:1(11Z)); PC(20:4(5Z,7E,11Z,14Z)-OH(9)/P-18:1(9Z)); PC(20:4(5Z,8Z,10E,14Z)-OH(12S)/14:0); PC(20:4(5Z,8Z,10E,14Z)-OH(12S)/14:1(9Z)); PC(20:4(5Z,8Z,10E,14Z)-OH(12S)/15:0); PC(20:4(5Z,8Z,10E,14Z)-OH(12S)/16:0); PC(20:4(5Z,8Z,10E,14Z)-OH(12S)/16:1(9Z)); PC(20:4(5Z,8Z,10E,14Z)-OH(12S)/17:0); PC(20:4(5Z,8Z,10E,14Z)-OH(12S)/18:0); PC(20:4(5Z,8Z,10E,14Z)-OH(12S)/18:1(11Z)); PC(20:4(5Z,8Z,10E,14Z)-OH(12S)/18:1(9Z)); PC(20:4(5Z,8Z,10E,14Z)-OH(12S)/18:2(9Z,12Z)); PC(20:4(5Z,8Z,10E,14Z)-OH(12S)/18:3(6Z,9Z,12Z)); PC(20:4(5Z,8Z,10E,14Z)-OH(12S)/18:3(9Z,12Z,15Z)); PC(20:4(5Z,8Z,10E,14Z)-OH(12S)/18:4(6Z,9Z,12Z,15Z)); PC(20:4(5Z,8Z,10E,14Z)-OH(12S)/20:0); PC(20:4(5Z,8Z,10E,14Z)-OH(12S)/20:1(11Z)); PC(20:4(5Z,8Z,10E,14Z)-OH(12S)/20:2(11Z,14Z)); PC(20:4(5Z,8Z,10E,14Z)-OH(12S)/20:3(5Z,8Z,11Z)); PC(20:4(5Z,8Z,10E,14Z)-OH(12S)/20:3(8Z,11Z,14Z)); PC(20:4(5Z,8Z,10E,14Z)-OH(12S)/20:4(5Z,8Z,11Z,14Z)); PC(20:4(5Z,8Z,10E,14Z)-OH(12S)/20:4(8Z,11Z,14Z,17Z)); PC(20:4(5Z,8Z,10E,14Z)-OH(12S)/20:5(5Z,8Z,11Z,14Z,17Z)); PC(20:4(5Z,8Z,10E,14Z)-OH(12S)/22:0); PC(20:4(5Z,8Z,10E,14Z)-OH(12S)/22:1(13Z)); PC(20:4(5Z,8Z,10E,14Z)-OH(12S)/22:2(13Z,16Z)); PC(20:4(5Z,8Z,10E,14Z)-OH(12S)/22:3(10Z,13Z,16Z)); PC(20:4(5Z,8Z,10E,14Z)-OH(12S)/22:4(7Z,10Z,13Z,16Z)); PC(20:4(5Z,8Z,10E,14Z)-OH(12S)/22:5(4Z,7Z,10Z,13Z,16Z)); PC(20:4(5Z,8Z,10E,14Z)-OH(12S)/22:5(7Z,10Z,13Z,16Z,19Z)); PC(20:4(5Z,8Z,10E,14Z)-OH(12S)/22:6(4Z,7Z,10Z,13Z,16Z,19Z)); PC(20:4(5Z,8Z,10E,14Z)-OH(12S)/24:0); PC(20:4(5Z,8Z,10E,14Z)-OH(12S)/24:1(15Z)); PC(20:4(5Z,8Z,10E,14Z)-OH(12S)/2:0); PC(20:4(5Z,8Z,10E,14Z)-OH(12S)/DiMe(11,3)); PC(20:4(5Z,8Z,10E,14Z)-OH(12S)/DiMe(11,5)); PC(20:4(5Z,8Z,10E,14Z)-OH(12S)/DiMe(13,5)); PC(20:4(5Z,8Z,10E,14Z)-OH(12S)/DiMe(9,3)); PC(20:4(5Z,8Z,10E,14Z)-OH(12S)/DiMe(9,5)); PC(20:4(5Z,8Z,10E,14Z)-OH(12S)/P-16:0); PC(20:4(5Z,8Z,10E,14Z)-OH(12S)/P-18:0); PC(20:4(5Z,8Z,10E,14Z)-OH(12S)/P-18:1(11Z)); PC(20:4(5Z,8Z,10E,14Z)-OH(12S)/P-18:1(9Z)); PC(20:4(5Z,8Z,11Z,13E)+=O(15)/14:0); PC(20:4(5Z,8Z,11Z,13E)+=O(15)/14:1(9Z)); PC(20:4(5Z,8Z,11Z,13E)+=O(15)/15:0); PC(20:4(5Z,8Z,11Z,13E)+=O(15)/16:0); PC(20:4(5Z,8Z,11Z,13E)+=O(15)/16:1(9Z)); PC(20:4(5Z,8Z,11Z,13E)+=O(15)/17:0); PC(20:4(5Z,8Z,11Z,13E)+=O(15)/18:0); PC(20:4(5Z,8Z,11Z,13E)+=O(15)/18:1(11Z)); PC(20:4(5Z,8Z,11Z,13E)+=O(15)/18:1(9Z)); PC(20:4(5Z,8Z,11Z,13E)+=O(15)/18:2(9Z,12Z)); PC(20:4(5Z,8Z,11Z,13E)+=O(15)/18:3(6Z,9Z,12Z)); PC(20:4(5Z,8Z,11Z,13E)+=O(15)/18:3(9Z,12Z,15Z)); PC(20:4(5Z,8Z,11Z,13E)+=O(15)/18:4(6Z,9Z,12Z,15Z)); PC(20:4(5Z,8Z,11Z,13E)+=O(15)/20:0); PC(20:4(5Z,8Z,11Z,13E)+=O(15)/20:1(11Z)); PC(20:4(5Z,8Z,11Z,13E)+=O(15)/20:2(11Z,14Z)); PC(20:4(5Z,8Z,11Z,13E)+=O(15)/20:3(5Z,8Z,11Z)); PC(20:4(5Z,8Z,11Z,13E)+=O(15)/20:3(8Z,11Z,14Z)); PC(20:4(5Z,8Z,11Z,13E)+=O(15)/20:4(5Z,8Z,11Z,14Z)); PC(20:4(5Z,8Z,11Z,13E)+=O(15)/20:4(8Z,11Z,14Z,17Z)); PC(20:4(5Z,8Z,11Z,13E)+=O(15)/20:5(5Z,8Z,11Z,14Z,17Z)); PC(20:4(5Z,8Z,11Z,13E)+=O(15)/22:0); PC(20:4(5Z,8Z,11Z,13E)+=O(15)/22:1(13Z)); PC(20:4(5Z,8Z,11Z,13E)+=O(15)/22:2(13Z,16Z)); PC(20:4(5Z,8Z,11Z,13E)+=O(15)/22:4(7Z,10Z,13Z,16Z)); PC(20:4(5Z,8Z,11Z,13E)+=O(15)/22:5(4Z,7Z,10Z,13Z,16Z)); PC(20:4(5Z,8Z,11Z,13E)+=O(15)/22:5(7Z,10Z,13Z,16Z,19Z)); PC(20:4(5Z,8Z,11Z,13E)+=O(15)/22:6(4Z,7Z,10Z,13Z,16Z,19Z)); PC(20:4(5Z,8Z,11Z,13E)+=O(15)/24:0); PC(20:4(5Z,8Z,11Z,13E)+=O(15)/24:1(15Z)); PC(20:4(5Z,8Z,11Z,13E)+=O(15)/2:0); PC(20:4(5Z,8Z,11Z,13E)+=O(15)/DiMe(11,3)); PC(20:4(5Z,8Z,11Z,13E)+=O(15)/DiMe(11,5)); PC(20:4(5Z,8Z,11Z,13E)+=O(15)/DiMe(13,5)); PC(20:4(5Z,8Z,11Z,13E)+=O(15)/DiMe(9,3)); PC(20:4(5Z,8Z,11Z,13E)+=O(15)/DiMe(9,5)); PC(20:4(5Z,8Z,11Z,13E)+=O(15)/P-16:0); PC(20:4(5Z,8Z,11Z,13E)+=O(15)/P-18:0); PC(20:4(5Z,8Z,11Z,13E)+=O(15)/P-18:1(11Z)); PC(20:4(5Z,8Z,11Z,13E)+=O(15)/P-18:1(9Z)); PC(20:4(5Z,8Z,11Z,13E)-OH(15S)/14:0); PC(20:4(5Z,8Z,11Z,13E)-OH(15S)/14:1(9Z)); PC(20:4(5Z,8Z,11Z,13E)-OH(15S)/15:0); PC(20:4(5Z,8Z,11Z,13E)-OH(15S)/16:0); PC(20:4(5Z,8Z,11Z,13E)-OH(15S)/16:1(9Z)); PC(20:4(5Z,8Z,11Z,13E)-OH(15S)/17:0); PC(20:4(5Z,8Z,11Z,13E)-OH(15S)/18:0); PC(20:4(5Z,8Z,11Z,13E)-OH(15S)/18:1(11Z)); PC(20:4(5Z,8Z,11Z,13E)-OH(15S)/18:1(9Z)); PC(20:4(5Z,8Z,11Z,13E)-OH(15S)/18:2(9Z,12Z)); PC(20:4(5Z,8Z,11Z,13E)-OH(15S)/18:3(6Z,9Z,12Z)); PC(20:4(5Z,8Z,11Z,13E)-OH(15S)/18:3(9Z,12Z,15Z)); PC(20:4(5Z,8Z,11Z,13E)-OH(15S)/18:4(6Z,9Z,12Z,15Z)); PC(20:4(5Z,8Z,11Z,13E)-OH(15S)/20:0); PC(20:4(5Z,8Z,11Z,13E)-OH(15S)/20:1(11Z)); PC(20:4(5Z,8Z,11Z,13E)-OH(15S)/20:2(11Z,14Z)); PC(20:4(5Z,8Z,11Z,13E)-OH(15S)/20:3(5Z,8Z,11Z)); PC(20:4(5Z,8Z,11Z,13E)-OH(15S)/20:3(8Z,11Z,14Z)); PC(20:4(5Z,8Z,11Z,13E)-OH(15S)/20:4(5Z,8Z,11Z,14Z)); PC(20:4(5Z,8Z,11Z,13E)-OH(15S)/20:4(8Z,11Z,14Z,17Z)); PC(20:4(5Z,8Z,11Z,13E)-OH(15S)/20:5(5Z,8Z,11Z,14Z,17Z)); PC(20:4(5Z,8Z,11Z,13E)-OH(15S)/22:0); PC(20:4(5Z,8Z,11Z,13E)-OH(15S)/22:1(13Z)); PC(20:4(5Z,8Z,11Z,13E)-OH(15S)/22:2(13Z,16Z)); PC(20:4(5Z,8Z,11Z,13E)-OH(15S)/22:3(10Z,13Z,16Z)); PC(20:4(5Z,8Z,11Z,13E)-OH(15S)/22:4(7Z,10Z,13Z,16Z)); PC(20:4(5Z,8Z,11Z,13E)-OH(15S)/22:5(4Z,7Z,10Z,13Z,16Z)); PC(20:4(5Z,8Z,11Z,13E)-OH(15S)/22:5(7Z,10Z,13Z,16Z,19Z)); PC(20:4(5Z,8Z,11Z,13E)-OH(15S)/22:6(4Z,7Z,10Z,13Z,16Z,19Z)); PC(20:4(5Z,8Z,11Z,13E)-OH(15S)/24:0); PC(20:4(5Z,8Z,11Z,13E)-OH(15S)/24:1(15Z)); PC(20:4(5Z,8Z,11Z,13E)-OH(15S)/2:0); PC(20:4(5Z,8Z,11Z,13E)-OH(15S)/DiMe(11,3)); PC(20:4(5Z,8Z,11Z,13E)-OH(15S)/DiMe(11,5)); PC(20:4(5Z,8Z,11Z,13E)-OH(15S)/DiMe(13,5)); PC(20:4(5Z,8Z,11Z,13E)-OH(15S)/DiMe(9,3)); PC(20:4(5Z,8Z,11Z,13E)-OH(15S)/DiMe(9,5)); PC(20:4(5Z,8Z,11Z,13E)-OH(15S)/P-16:0); PC(20:4(5Z,8Z,11Z,13E)-OH(15S)/P-18:0); PC(20:4(5Z,8Z,11Z,13E)-OH(15S)/P-18:1(11Z)); PC(20:4(5Z,8Z,11Z,13E)-OH(15S)/P-18:1(9Z)); PC(20:4(5Z,8Z,11Z,14Z)-OH(16R)/14:0); PC(20:4(5Z,8Z,11Z,14Z)-OH(16R)/14:1(9Z)); PC(20:4(5Z,8Z,11Z,14Z)-OH(16R)/15:0); PC(20:4(5Z,8Z,11Z,14Z)-OH(16R)/16:0); PC(20:4(5Z,8Z,11Z,14Z)-OH(16R)/16:1(9Z)); PC(20:4(5Z,8Z,11Z,14Z)-OH(16R)/17:0); PC(20:4(5Z,8Z,11Z,14Z)-OH(16R)/18:0); PC(20:4(5Z,8Z,11Z,14Z)-OH(16R)/18:1(11Z)); PC(20:4(5Z,8Z,11Z,14Z)-OH(16R)/18:1(9Z)); PC(20:4(5Z,8Z,11Z,14Z)-OH(16R)/18:2(9Z,12Z)); PC(20:4(5Z,8Z,11Z,14Z)-OH(16R)/18:3(6Z,9Z,12Z)); PC(20:4(5Z,8Z,11Z,14Z)-OH(16R)/18:3(9Z,12Z,15Z)); PC(20:4(5Z,8Z,11Z,14Z)-OH(16R)/18:4(6Z,9Z,12Z,15Z)); PC(20:4(5Z,8Z,11Z,14Z)-OH(16R)/20:0); PC(20:4(5Z,8Z,11Z,14Z)-OH(16R)/20:1(11Z)); PC(20:4(5Z,8Z,11Z,14Z)-OH(16R)/20:2(11Z,14Z)); PC(20:4(5Z,8Z,11Z,14Z)-OH(16R)/20:3(5Z,8Z,11Z)); PC(20:4(5Z,8Z,11Z,14Z)-OH(16R)/20:3(8Z,11Z,14Z)); PC(20:4(5Z,8Z,11Z,14Z)-OH(16R)/20:4(5Z,8Z,11Z,14Z)); PC(20:4(5Z,8Z,11Z,14Z)-OH(16R)/20:4(8Z,11Z,14Z,17Z)); PC(20:4(5Z,8Z,11Z,14Z)-OH(16R)/20:5(5Z,8Z,11Z,14Z,17Z)); PC(20:4(5Z,8Z,11Z,14Z)-OH(16R)/22:0); PC(20:4(5Z,8Z,11Z,14Z)-OH(16R)/22:1(13Z)); PC(20:4(5Z,8Z,11Z,14Z)-OH(16R)/22:2(13Z,16Z)); PC(20:4(5Z,8Z,11Z,14Z)-OH(16R)/22:3(10Z,13Z,16Z)); PC(20:4(5Z,8Z,11Z,14Z)-OH(16R)/22:4(7Z,10Z,13Z,16Z)); PC(20:4(5Z,8Z,11Z,14Z)-OH(16R)/22:5(4Z,7Z,10Z,13Z,16Z)); PC(20:4(5Z,8Z,11Z,14Z)-OH(16R)/22:5(7Z,10Z,13Z,16Z,19Z)); PC(20:4(5Z,8Z,11Z,14Z)-OH(16R)/22:6(4Z,7Z,10Z,13Z,16Z,19Z)); PC(20:4(5Z,8Z,11Z,14Z)-OH(16R)/24:0); PC(20:4(5Z,8Z,11Z,14Z)-OH(16R)/24:1(15Z)); PC(20:4(5Z,8Z,11Z,14Z)-OH(16R)/2:0); PC(20:4(5Z,8Z,11Z,14Z)-OH(16R)/DiMe(11,3)); PC(20:4(5Z,8Z,11Z,14Z)-OH(16R)/DiMe(11,5)); PC(20:4(5Z,8Z,11Z,14Z)-OH(16R)/DiMe(13,5)); PC(20:4(5Z,8Z,11Z,14Z)-OH(16R)/DiMe(9,3)); PC(20:4(5Z,8Z,11Z,14Z)-OH(16R)/DiMe(9,5)); PC(20:4(5Z,8Z,11Z,14Z)-OH(16R)/P-16:0); PC(20:4(5Z,8Z,11Z,14Z)-OH(16R)/P-18:0); PC(20:4(5Z,8Z,11Z,14Z)-OH(16R)/P-18:1(11Z)); PC(20:4(5Z,8Z,11Z,14Z)-OH(16R)/P-18:1(9Z)); PC(20:4(5Z,8Z,11Z,14Z)-OH(17)/14:0); PC(20:4(5Z,8Z,11Z,14Z)-OH(17)/14:1(9Z)); PC(20:4(5Z,8Z,11Z,14Z)-OH(17)/15:0); PC(20:4(5Z,8Z,11Z,14Z)-OH(17)/16:0); PC(20:4(5Z,8Z,11Z,14Z)-OH(17)/16:1(9Z)); PC(20:4(5Z,8Z,11Z,14Z)-OH(17)/17:0); PC(20:4(5Z,8Z,11Z,14Z)-OH(17)/18:0); PC(20:4(5Z,8Z,11Z,14Z)-OH(17)/18:1(11Z)); PC(20:4(5Z,8Z,11Z,14Z)-OH(17)/18:1(9Z)); PC(20:4(5Z,8Z,11Z,14Z)-OH(17)/18:2(9Z,12Z)); PC(20:4(5Z,8Z,11Z,14Z)-OH(17)/18:3(6Z,9Z,12Z)); PC(20:4(5Z,8Z,11Z,14Z)-OH(17)/18:3(9Z,12Z,15Z)); PC(20:4(5Z,8Z,11Z,14Z)-OH(17)/18:4(6Z,9Z,12Z,15Z)); PC(20:4(5Z,8Z,11Z,14Z)-OH(17)/20:0); PC(20:4(5Z,8Z,11Z,14Z)-OH(17)/20:1(11Z)); PC(20:4(5Z,8Z,11Z,14Z)-OH(17)/20:2(11Z,14Z)); PC(20:4(5Z,8Z,11Z,14Z)-OH(17)/20:3(5Z,8Z,11Z)); PC(20:4(5Z,8Z,11Z,14Z)-OH(17)/20:3(8Z,11Z,14Z)); PC(20:4(5Z,8Z,11Z,14Z)-OH(17)/20:4(5Z,8Z,11Z,14Z)); PC(20:4(5Z,8Z,11Z,14Z)-OH(17)/20:4(8Z,11Z,14Z,17Z)); PC(20:4(5Z,8Z,11Z,14Z)-OH(17)/20:5(5Z,8Z,11Z,14Z,17Z)); PC(20:4(5Z,8Z,11Z,14Z)-OH(17)/22:0); PC(20:4(5Z,8Z,11Z,14Z)-OH(17)/22:1(13Z)); PC(20:4(5Z,8Z,11Z,14Z)-OH(17)/22:2(13Z,16Z)); PC(20:4(5Z,8Z,11Z,14Z)-OH(17)/22:3(10Z,13Z,16Z)); PC(20:4(5Z,8Z,11Z,14Z)-OH(17)/22:4(7Z,10Z,13Z,16Z)); PC(20:4(5Z,8Z,11Z,14Z)-OH(17)/22:5(4Z,7Z,10Z,13Z,16Z)); PC(20:4(5Z,8Z,11Z,14Z)-OH(17)/22:5(7Z,10Z,13Z,16Z,19Z)); PC(20:4(5Z,8Z,11Z,14Z)-OH(17)/22:6(4Z,7Z,10Z,13Z,16Z,19Z)); PC(20:4(5Z,8Z,11Z,14Z)-OH(17)/24:0); PC(20:4(5Z,8Z,11Z,14Z)-OH(17)/24:1(15Z)); PC(20:4(5Z,8Z,11Z,14Z)-OH(17)/2:0); PC(20:4(5Z,8Z,11Z,14Z)-OH(17)/DiMe(11,3)); PC(20:4(5Z,8Z,11Z,14Z)-OH(17)/DiMe(11,5)); PC(20:4(5Z,8Z,11Z,14Z)-OH(17)/DiMe(13,5)); PC(20:4(5Z,8Z,11Z,14Z)-OH(17)/DiMe(9,3)); PC(20:4(5Z,8Z,11Z,14Z)-OH(17)/DiMe(9,5)); PC(20:4(5Z,8Z,11Z,14Z)-OH(17)/P-16:0); PC(20:4(5Z,8Z,11Z,14Z)-OH(17)/P-18:0); PC(20:4(5Z,8Z,11Z,14Z)-OH(17)/P-18:1(11Z)); PC(20:4(5Z,8Z,11Z,14Z)-OH(17)/P-18:1(9Z)); PC(20:4(5Z,8Z,11Z,14Z)-OH(18R)/14:0); PC(20:4(5Z,8Z,11Z,14Z)-OH(18R)/14:1(9Z)); PC(20:4(5Z,8Z,11Z,14Z)-OH(18R)/15:0); PC(20:4(5Z,8Z,11Z,14Z)-OH(18R)/16:0); PC(20:4(5Z,8Z,11Z,14Z)-OH(18R)/16:1(9Z)); PC(20:4(5Z,8Z,11Z,14Z)-OH(18R)/17:0); PC(20:4(5Z,8Z,11Z,14Z)-OH(18R)/18:0); PC(20:4(5Z,8Z,11Z,14Z)-OH(18R)/18:1(11Z)); PC(20:4(5Z,8Z,11Z,14Z)-OH(18R)/18:1(9Z)); PC(20:4(5Z,8Z,11Z,14Z)-OH(18R)/18:2(9Z,12Z)); PC(20:4(5Z,8Z,11Z,14Z)-OH(18R)/18:3(6Z,9Z,12Z)); PC(20:4(5Z,8Z,11Z,14Z)-OH(18R)/18:3(9Z,12Z,15Z)); PC(20:4(5Z,8Z,11Z,14Z)-OH(18R)/18:4(6Z,9Z,12Z,15Z)); PC(20:4(5Z,8Z,11Z,14Z)-OH(18R)/20:0); PC(20:4(5Z,8Z,11Z,14Z)-OH(18R)/20:1(11Z)); PC(20:4(5Z,8Z,11Z,14Z)-OH(18R)/20:2(11Z,14Z)); PC(20:4(5Z,8Z,11Z,14Z)-OH(18R)/20:3(5Z,8Z,11Z)); PC(20:4(5Z,8Z,11Z,14Z)-OH(18R)/20:3(8Z,11Z,14Z)); PC(20:4(5Z,8Z,11Z,14Z)-OH(18R)/20:4(5Z,8Z,11Z,14Z)); PC(20:4(5Z,8Z,11Z,14Z)-OH(18R)/20:4(8Z,11Z,14Z,17Z)); PC(20:4(5Z,8Z,11Z,14Z)-OH(18R)/20:5(5Z,8Z,11Z,14Z,17Z)); PC(20:4(5Z,8Z,11Z,14Z)-OH(18R)/22:0); PC(20:4(5Z,8Z,11Z,14Z)-OH(18R)/22:1(13Z)); PC(20:4(5Z,8Z,11Z,14Z)-OH(18R)/22:2(13Z,16Z)); PC(20:4(5Z,8Z,11Z,14Z)-OH(18R)/22:3(10Z,13Z,16Z)); PC(20:4(5Z,8Z,11Z,14Z)-OH(18R)/22:4(7Z,10Z,13Z,16Z)); PC(20:4(5Z,8Z,11Z,14Z)-OH(18R)/22:5(4Z,7Z,10Z,13Z,16Z)); PC(20:4(5Z,8Z,11Z,14Z)-OH(18R)/22:5(7Z,10Z,13Z,16Z,19Z)); PC(20:4(5Z,8Z,11Z,14Z)-OH(18R)/22:6(4Z,7Z,10Z,13Z,16Z,19Z)); PC(20:4(5Z,8Z,11Z,14Z)-OH(18R)/24:0); PC(20:4(5Z,8Z,11Z,14Z)-OH(18R)/24:1(15Z)); PC(20:4(5Z,8Z,11Z,14Z)-OH(18R)/2:0); PC(20:4(5Z,8Z,11Z,14Z)-OH(18R)/DiMe(11,3)); PC(20:4(5Z,8Z,11Z,14Z)-OH(18R)/DiMe(11,5)); PC(20:4(5Z,8Z,11Z,14Z)-OH(18R)/DiMe(13,5)); PC(20:4(5Z,8Z,11Z,14Z)-OH(18R)/DiMe(9,3)); PC(20:4(5Z,8Z,11Z,14Z)-OH(18R)/DiMe(9,5)); PC(20:4(5Z,8Z,11Z,14Z)-OH(18R)/P-16:0); PC(20:4(5Z,8Z,11Z,14Z)-OH(18R)/P-18:0); PC(20:4(5Z,8Z,11Z,14Z)-OH(18R)/P-18:1(11Z)); PC(20:4(5Z,8Z,11Z,14Z)-OH(18R)/P-18:1(9Z)); PC(20:4(5Z,8Z,11Z,14Z)-OH(19S)/14:0); PC(20:4(5Z,8Z,11Z,14Z)-OH(19S)/14:1(9Z)); PC(20:4(5Z,8Z,11Z,14Z)-OH(19S)/15:0); PC(20:4(5Z,8Z,11Z,14Z)-OH(19S)/16:0); PC(20:4(5Z,8Z,11Z,14Z)-OH(19S)/16:1(9Z)); PC(20:4(5Z,8Z,11Z,14Z)-OH(19S)/17:0); PC(20:4(5Z,8Z,11Z,14Z)-OH(19S)/18:0); PC(20:4(5Z,8Z,11Z,14Z)-OH(19S)/18:1(11Z)); PC(20:4(5Z,8Z,11Z,14Z)-OH(19S)/18:1(9Z)); PC(20:4(5Z,8Z,11Z,14Z)-OH(19S)/18:2(9Z,12Z)); PC(20:4(5Z,8Z,11Z,14Z)-OH(19S)/18:3(6Z,9Z,12Z)); PC(20:4(5Z,8Z,11Z,14Z)-OH(19S)/18:3(9Z,12Z,15Z)); PC(20:4(5Z,8Z,11Z,14Z)-OH(19S)/18:4(6Z,9Z,12Z,15Z)); PC(20:4(5Z,8Z,11Z,14Z)-OH(19S)/20:0); PC(20:4(5Z,8Z,11Z,14Z)-OH(19S)/20:1(11Z)); PC(20:4(5Z,8Z,11Z,14Z)-OH(19S)/20:2(11Z,14Z)); PC(20:4(5Z,8Z,11Z,14Z)-OH(19S)/20:3(5Z,8Z,11Z)); PC(20:4(5Z,8Z,11Z,14Z)-OH(19S)/20:3(8Z,11Z,14Z)); PC(20:4(5Z,8Z,11Z,14Z)-OH(19S)/20:4(5Z,8Z,11Z,14Z)); PC(20:4(5Z,8Z,11Z,14Z)-OH(19S)/20:4(8Z,11Z,14Z,17Z)); PC(20:4(5Z,8Z,11Z,14Z)-OH(19S)/20:5(5Z,8Z,11Z,14Z,17Z)); PC(20:4(5Z,8Z,11Z,14Z)-OH(19S)/22:0); PC(20:4(5Z,8Z,11Z,14Z)-OH(19S)/22:1(13Z)); PC(20:4(5Z,8Z,11Z,14Z)-OH(19S)/22:2(13Z,16Z)); PC(20:4(5Z,8Z,11Z,14Z)-OH(19S)/22:3(10Z,13Z,16Z)); PC(20:4(5Z,8Z,11Z,14Z)-OH(19S)/22:4(7Z,10Z,13Z,16Z)); PC(20:4(5Z,8Z,11Z,14Z)-OH(19S)/22:5(4Z,7Z,10Z,13Z,16Z)); PC(20:4(5Z,8Z,11Z,14Z)-OH(19S)/22:5(7Z,10Z,13Z,16Z,19Z)); PC(20:4(5Z,8Z,11Z,14Z)-OH(19S)/22:6(4Z,7Z,10Z,13Z,16Z,19Z)); PC(20:4(5Z,8Z,11Z,14Z)-OH(19S)/24:0); PC(20:4(5Z,8Z,11Z,14Z)-OH(19S)/24:1(15Z)); PC(20:4(5Z,8Z,11Z,14Z)-OH(19S)/2:0); PC(20:4(5Z,8Z,11Z,14Z)-OH(19S)/DiMe(11,3)); PC(20:4(5Z,8Z,11Z,14Z)-OH(19S)/DiMe(11,5)); PC(20:4(5Z,8Z,11Z,14Z)-OH(19S)/DiMe(13,5)); PC(20:4(5Z,8Z,11Z,14Z)-OH(19S)/DiMe(9,3)); PC(20:4(5Z,8Z,11Z,14Z)-OH(19S)/DiMe(9,5)); PC(20:4(5Z,8Z,11Z,14Z)-OH(19S)/P-16:0); PC(20:4(5Z,8Z,11Z,14Z)-OH(19S)/P-18:0); PC(20:4(5Z,8Z,11Z,14Z)-OH(19S)/P-18:1(11Z)); PC(20:4(5Z,8Z,11Z,14Z)-OH(19S)/P-18:1(9Z)); PC(20:4(5Z,8Z,11Z,14Z)-OH(20)/14:0); PC(20:4(5Z,8Z,11Z,14Z)-OH(20)/14:1(9Z)); PC(20:4(5Z,8Z,11Z,14Z)-OH(20)/15:0); PC(20:4(5Z,8Z,11Z,14Z)-OH(20)/16:0); PC(20:4(5Z,8Z,11Z,14Z)-OH(20)/16:1(9Z)); PC(20:4(5Z,8Z,11Z,14Z)-OH(20)/17:0); PC(20:4(5Z,8Z,11Z,14Z)-OH(20)/18:0); PC(20:4(5Z,8Z,11Z,14Z)-OH(20)/18:1(11Z)); PC(20:4(5Z,8Z,11Z,14Z)-OH(20)/18:1(9Z)); PC(20:4(5Z,8Z,11Z,14Z)-OH(20)/18:2(9Z,12Z)); PC(20:4(5Z,8Z,11Z,14Z)-OH(20)/18:3(6Z,9Z,12Z)); PC(20:4(5Z,8Z,11Z,14Z)-OH(20)/18:3(9Z,12Z,15Z)); PC(20:4(5Z,8Z,11Z,14Z)-OH(20)/18:4(6Z,9Z,12Z,15Z)); PC(20:4(5Z,8Z,11Z,14Z)-OH(20)/20:0); PC(20:4(5Z,8Z,11Z,14Z)-OH(20)/20:1(11Z)); PC(20:4(5Z,8Z,11Z,14Z)-OH(20)/20:2(11Z,14Z)); PC(20:4(5Z,8Z,11Z,14Z)-OH(20)/20:3(5Z,8Z,11Z)); PC(20:4(5Z,8Z,11Z,14Z)-OH(20)/20:3(8Z,11Z,14Z)); PC(20:4(5Z,8Z,11Z,14Z)-OH(20)/20:4(5Z,8Z,11Z,14Z)); PC(20:4(5Z,8Z,11Z,14Z)-OH(20)/20:4(8Z,11Z,14Z,17Z)); PC(20:4(5Z,8Z,11Z,14Z)-OH(20)/20:5(5Z,8Z,11Z,14Z,17Z)); PC(20:4(5Z,8Z,11Z,14Z)-OH(20)/22:0); PC(20:4(5Z,8Z,11Z,14Z)-OH(20)/22:1(13Z)); PC(20:4(5Z,8Z,11Z,14Z)-OH(20)/22:2(13Z,16Z)); PC(20:4(5Z,8Z,11Z,14Z)-OH(20)/22:3(10Z,13Z,16Z)); PC(20:4(5Z,8Z,11Z,14Z)-OH(20)/22:4(7Z,10Z,13Z,16Z)); PC(20:4(5Z,8Z,11Z,14Z)-OH(20)/22:5(4Z,7Z,10Z,13Z,16Z)); PC(20:4(5Z,8Z,11Z,14Z)-OH(20)/22:5(7Z,10Z,13Z,16Z,19Z)); PC(20:4(5Z,8Z,11Z,14Z)-OH(20)/22:6(4Z,7Z,10Z,13Z,16Z,19Z)); PC(20:4(5Z,8Z,11Z,14Z)-OH(20)/24:0); PC(20:4(5Z,8Z,11Z,14Z)-OH(20)/24:1(15Z)); PC(20:4(5Z,8Z,11Z,14Z)-OH(20)/2:0); PC(20:4(5Z,8Z,11Z,14Z)-OH(20)/DiMe(11,3)); PC(20:4(5Z,8Z,11Z,14Z)-OH(20)/DiMe(11,5)); PC(20:4(5Z,8Z,11Z,14Z)-OH(20)/DiMe(13,5)); PC(20:4(5Z,8Z,11Z,14Z)-OH(20)/DiMe(9,3)); PC(20:4(5Z,8Z,11Z,14Z)-OH(20)/DiMe(9,5)); PC(20:4(5Z,8Z,11Z,14Z)-OH(20)/P-16:0); PC(20:4(5Z,8Z,11Z,14Z)-OH(20)/P-18:0); PC(20:4(5Z,8Z,11Z,14Z)-OH(20)/P-18:1(11Z)); PC(20:4(5Z,8Z,11Z,14Z)-OH(20)/P-18:1(9Z)); PC(20:4(5Z,8Z,11Z,14Z)/18:1(12Z)-2OH(9,10)); PC(20:4(5Z,8Z,11Z,14Z)/18:1(12Z)-O(9S,10R)); PC(20:4(5Z,8Z,11Z,14Z)/18:1(9Z)-O(12,13)); PC(20:4(5Z,8Z,11Z,14Z)/18:2(10E,12Z)+=O(9)); PC(20:4(5Z,8Z,11Z,14Z)/18:2(9Z,11E)+=O(13)); PC(20:4(5Z,8Z,11Z,14Z)/18:3(10,12,15)-OH(9)); PC(20:4(5Z,8Z,11Z,14Z)/18:3(9,11,15)-OH(13)); PC(20:4(5Z,8Z,11Z,14Z)/20:3(5Z,11Z,14Z)-O(8,9)); PC(20:4(5Z,8Z,11Z,14Z)/20:3(5Z,8Z,11Z)-O(14R,15S)); PC(20:4(5Z,8Z,11Z,14Z)/20:3(5Z,8Z,14Z)-O(11S,12R)); PC(20:4(5Z,8Z,11Z,14Z)/20:3(6,8,11)-OH(5)); PC(20:4(5Z,8Z,11Z,14Z)/20:3(8Z,11Z,14Z)-2OH(5,6)); PC(20:4(5Z,8Z,11Z,14Z)/20:3(8Z,11Z,14Z)-O(5,6)); PC(20:4(5Z,8Z,11Z,14Z)/20:4(5E,8Z,12Z,14Z)-OH(11R)); PC(20:4(5Z,8Z,11Z,14Z)/20:4(5Z,7E,11Z,14Z)-OH(9)); PC(20:4(5Z,8Z,11Z,14Z)/20:4(5Z,8Z,10E,14Z)-OH(12S)); PC(20:4(5Z,8Z,11Z,14Z)/20:4(5Z,8Z,11Z,13E)+=O(15)); PC(20:4(5Z,8Z,11Z,14Z)/20:4(5Z,8Z,11Z,13E)-OH(15S)); PC(20:4(5Z,8Z,11Z,14Z)/20:4(5Z,8Z,11Z,14Z)-OH(16R)); PC(20:4(5Z,8Z,11Z,14Z)/20:4(5Z,8Z,11Z,14Z)-OH(17)); PC(20:4(5Z,8Z,11Z,14Z)/20:4(5Z,8Z,11Z,14Z)-OH(18R)); PC(20:4(5Z,8Z,11Z,14Z)/20:4(5Z,8Z,11Z,14Z)-OH(19S)); PC(20:4(5Z,8Z,11Z,14Z)/20:4(5Z,8Z,11Z,14Z)-OH(20)); PC(20:4(5Z,8Z,11Z,14Z)/20:4(6E,8Z,11Z,13E)-2OH(5S,15S)); PC(20:4(5Z,8Z,11Z,14Z)/20:4(6E,8Z,11Z,14Z)+=O(5)); PC(20:4(5Z,8Z,11Z,14Z)/20:4(6E,8Z,11Z,14Z)-OH(5S)); PC(20:4(5Z,8Z,11Z,14Z)/20:4(6Z,8E,10E,14Z)-2OH(5S,12R)); PC(20:4(5Z,8Z,11Z,14Z)/20:4(7E,9E,11Z,13E)-3OH(5S,6R,15S)); PC(20:4(5Z,8Z,11Z,14Z)/20:4(8Z,11Z,14Z,17Z)-2OH(5S,6R)); PC(20:4(5Z,8Z,11Z,14Z)/20:5(5Z,8Z,10E,14Z,17Z)-OH(12)); PC(20:4(5Z,8Z,11Z,14Z)/20:5(5Z,8Z,11Z,14Z,16E)-OH(18)); PC(20:4(5Z,8Z,11Z,14Z)/20:5(5Z,8Z,11Z,14Z,16E)-OH(18R)); PC(20:4(5Z,8Z,11Z,14Z)/20:5(6E,8Z,11Z,14Z,17Z)-OH(5)); PC(20:4(5Z,8Z,11Z,14Z)/20:5(7Z,9Z,11E,13E,17Z)-3OH(5,6,15)); PC(20:4(5Z,8Z,11Z,14Z)/22:5(4Z,7Z,10Z,13Z,19Z)-O(16,17)); PC(20:4(5Z,8Z,11Z,14Z)/22:6(4Z,7Z,10Z,12E,16Z,19Z)-OH(14)); PC(20:4(5Z,8Z,11Z,14Z)/22:6(4Z,7Z,10Z,13E,15E,19Z)-OH(17)); PC(20:4(5Z,8Z,11Z,14Z)/22:6(4Z,7Z,11E,13Z,15E,19Z)-2OH(10S,17)); PC(20:4(5Z,8Z,11Z,14Z)/22:6(4Z,8Z,10Z,13Z,16Z,19Z)-OH(7)); PC(20:4(5Z,8Z,11Z,14Z)/22:6(5Z,7Z,10Z,13Z,16Z,19Z)-OH(4)); PC(20:4(5Z,8Z,11Z,14Z)/22:6(5Z,8E,10Z,13Z,15E,19Z)-2OH(7S, 17S)); PC(20:4(5Z,8Z,11Z,14Z)/5-iso PGF2VI); PC(20:4(5Z,8Z,11Z,14Z)/6 keto-PGF1alpha); PC(20:4(5Z,8Z,11Z,14Z)/LTE4); PC(20:4(5Z,8Z,11Z,14Z)/PGD1); PC(20:4(5Z,8Z,11Z,14Z)/PGD2); PC(20:4(5Z,8Z,11Z,14Z)/PGE1); PC(20:4(5Z,8Z,11Z,14Z)/PGE2); PC(20:4(5Z,8Z,11Z,14Z)/PGF1alpha); PC(20:4(5Z,8Z,11Z,14Z)/PGF2alpha); PC(20:4(5Z,8Z,11Z,14Z)/PGJ2); PC(20:4(5Z,8Z,11Z,14Z)/TXB2); PC(20:4(6E,8Z,11Z,13E)-2OH(5S,15S)/14:0); PC(20:4(6E,8Z,11Z,13E)-2OH(5S,15S)/14:1(9Z)); PC(20:4(6E,8Z,11Z,13E)-2OH(5S,15S)/15:0); PC(20:4(6E,8Z,11Z,13E)-2OH(5S,15S)/16:0); PC(20:4(6E,8Z,11Z,13E)-2OH(5S,15S)/16:1(9Z)); PC(20:4(6E,8Z,11Z,13E)-2OH(5S,15S)/17:0); PC(20:4(6E,8Z,11Z,13E)-2OH(5S,15S)/18:0); PC(20:4(6E,8Z,11Z,13E)-2OH(5S,15S)/18:1(11Z)); PC(20:4(6E,8Z,11Z,13E)-2OH(5S,15S)/18:1(9Z)); PC(20:4(6E,8Z,11Z,13E)-2OH(5S,15S)/18:2(9Z,12Z)); PC(20:4(6E,8Z,11Z,13E)-2OH(5S,15S)/18:3(6Z,9Z,12Z)); PC(20:4(6E,8Z,11Z,13E)-2OH(5S,15S)/18:3(9Z,12Z,15Z)); PC(20:4(6E,8Z,11Z,13E)-2OH(5S,15S)/18:4(6Z,9Z,12Z,15Z)); PC(20:4(6E,8Z,11Z,13E)-2OH(5S,15S)/20:0); PC(20:4(6E,8Z,11Z,13E)-2OH(5S,15S)/20:1(11Z)); PC(20:4(6E,8Z,11Z,13E)-2OH(5S,15S)/20:2(11Z,14Z)); PC(20:4(6E,8Z,11Z,13E)-2OH(5S,15S)/20:3(5Z,8Z,11Z)); PC(20:4(6E,8Z,11Z,13E)-2OH(5S,15S)/20:3(8Z,11Z,14Z)); PC(20:4(6E,8Z,11Z,13E)-2OH(5S,15S)/20:4(5Z,8Z,11Z,14Z)); PC(20:4(6E,8Z,11Z,13E)-2OH(5S,15S)/20:4(8Z,11Z,14Z,17Z)); PC(20:4(6E,8Z,11Z,13E)-2OH(5S,15S)/20:5(5Z,8Z,11Z,14Z,17Z)); PC(20:4(6E,8Z,11Z,13E)-2OH(5S,15S)/22:0); PC(20:4(6E,8Z,11Z,13E)-2OH(5S,15S)/22:1(13Z)); PC(20:4(6E,8Z,11Z,13E)-2OH(5S,15S)/22:2(13Z,16Z)); PC(20:4(6E,8Z,11Z,13E)-2OH(5S,15S)/22:3(10Z,13Z,16Z)); PC(20:4(6E,8Z,11Z,13E)-2OH(5S,15S)/22:4(7Z,10Z,13Z,16Z)); PC(20:4(6E,8Z,11Z,13E)-2OH(5S,15S)/22:5(4Z,7Z,10Z,13Z,16Z)); PC(20:4(6E,8Z,11Z,13E)-2OH(5S,15S)/22:5(7Z,10Z,13Z,16Z,19Z)); PC(20:4(6E,8Z,11Z,13E)-2OH(5S,15S)/22:6(4Z,7Z,10Z,13Z,16Z,19Z)); PC(20:4(6E,8Z,11Z,13E)-2OH(5S,15S)/24:0); PC(20:4(6E,8Z,11Z,13E)-2OH(5S,15S)/24:1(15Z)); PC(20:4(6E,8Z,11Z,13E)-2OH(5S,15S)/2:0); PC(20:4(6E,8Z,11Z,13E)-2OH(5S,15S)/DiMe(11,3)); PC(20:4(6E,8Z,11Z,13E)-2OH(5S,15S)/DiMe(11,5)); PC(20:4(6E,8Z,11Z,13E)-2OH(5S,15S)/DiMe(13,5)); PC(20:4(6E,8Z,11Z,13E)-2OH(5S,15S)/DiMe(9,3)); PC(20:4(6E,8Z,11Z,13E)-2OH(5S,15S)/DiMe(9,5)); PC(20:4(6E,8Z,11Z,13E)-2OH(5S,15S)/P-16:0); PC(20:4(6E,8Z,11Z,13E)-2OH(5S,15S)/P-18:0); PC(20:4(6E,8Z,11Z,13E)-2OH(5S,15S)/P-18:1(11Z)); PC(20:4(6E,8Z,11Z,13E)-2OH(5S,15S)/P-18:1(9Z)); PC(20:4(6E,8Z,11Z,14Z)+=O(5)/14:0); PC(20:4(6E,8Z,11Z,14Z)+=O(5)/14:1(9Z)); PC(20:4(6E,8Z,11Z,14Z)+=O(5)/15:0); PC(20:4(6E,8Z,11Z,14Z)+=O(5)/16:0); PC(20:4(6E,8Z,11Z,14Z)+=O(5)/16:1(9Z)); PC(20:4(6E,8Z,11Z,14Z)+=O(5)/17:0); PC(20:4(6E,8Z,11Z,14Z)+=O(5)/18:0); PC(20:4(6E,8Z,11Z,14Z)+=O(5)/18:1(11Z)); PC(20:4(6E,8Z,11Z,14Z)+=O(5)/18:1(9Z)); PC(20:4(6E,8Z,11Z,14Z)+=O(5)/18:2(9Z,12Z)); PC(20:4(6E,8Z,11Z,14Z)+=O(5)/18:3(6Z,9Z,12Z)); PC(20:4(6E,8Z,11Z,14Z)+=O(5)/18:3(9Z,12Z,15Z)); PC(20:4(6E,8Z,11Z,14Z)+=O(5)/18:4(6Z,9Z,12Z,15Z)); PC(20:4(6E,8Z,11Z,14Z)+=O(5)/20:0); PC(20:4(6E,8Z,11Z,14Z)+=O(5)/20:1(11Z)); PC(20:4(6E,8Z,11Z,14Z)+=O(5)/20:2(11Z,14Z)); PC(20:4(6E,8Z,11Z,14Z)+=O(5)/20:3(5Z,8Z,11Z)); PC(20:4(6E,8Z,11Z,14Z)+=O(5)/20:3(8Z,11Z,14Z)); PC(20:4(6E,8Z,11Z,14Z)+=O(5)/20:4(5Z,8Z,11Z,14Z)); PC(20:4(6E,8Z,11Z,14Z)+=O(5)/20:4(8Z,11Z,14Z,17Z)); PC(20:4(6E,8Z,11Z,14Z)+=O(5)/20:5(5Z,8Z,11Z,14Z,17Z)); PC(20:4(6E,8Z,11Z,14Z)+=O(5)/22:0); PC(20:4(6E,8Z,11Z,14Z)+=O(5)/22:1(13Z)); PC(20:4(6E,8Z,11Z,14Z)+=O(5)/22:2(13Z,16Z)); PC(20:4(6E,8Z,11Z,14Z)+=O(5)/22:3(10Z,13Z,16Z)); PC(20:4(6E,8Z,11Z,14Z)+=O(5)/22:4(7Z,10Z,13Z,16Z)); PC(20:4(6E,8Z,11Z,14Z)+=O(5)/22:5(4Z,7Z,10Z,13Z,16Z)); PC(20:4(6E,8Z,11Z,14Z)+=O(5)/22:5(7Z,10Z,13Z,16Z,19Z)); PC(20:4(6E,8Z,11Z,14Z)+=O(5)/22:6(4Z,7Z,10Z,13Z,16Z,19Z)); PC(20:4(6E,8Z,11Z,14Z)+=O(5)/24:0); PC(20:4(6E,8Z,11Z,14Z)+=O(5)/24:1(15Z)); PC(20:4(6E,8Z,11Z,14Z)+=O(5)/2:0); PC(20:4(6E,8Z,11Z,14Z)+=O(5)/DiMe(11,3)); PC(20:4(6E,8Z,11Z,14Z)+=O(5)/DiMe(11,5)); PC(20:4(6E,8Z,11Z,14Z)+=O(5)/DiMe(13,5)); PC(20:4(6E,8Z,11Z,14Z)+=O(5)/DiMe(9,3)); PC(20:4(6E,8Z,11Z,14Z)+=O(5)/DiMe(9,5)); PC(20:4(6E,8Z,11Z,14Z)+=O(5)/P-16:0); PC(20:4(6E,8Z,11Z,14Z)+=O(5)/P-18:0); PC(20:4(6E,8Z,11Z,14Z)+=O(5)/P-18:1(11Z)); PC(20:4(6E,8Z,11Z,14Z)+=O(5)/P-18:1(9Z)); PC(20:4(6E,8Z,11Z,14Z)-OH(5S)/14:0); PC(20:4(6E,8Z,11Z,14Z)-OH(5S)/14:1(9Z)); PC(20:4(6E,8Z,11Z,14Z)-OH(5S)/15:0); PC(20:4(6E,8Z,11Z,14Z)-OH(5S)/16:0); PC(20:4(6E,8Z,11Z,14Z)-OH(5S)/16:1(9Z)); PC(20:4(6E,8Z,11Z,14Z)-OH(5S)/17:0); PC(20:4(6E,8Z,11Z,14Z)-OH(5S)/18:0); PC(20:4(6E,8Z,11Z,14Z)-OH(5S)/18:1(11Z)); PC(20:4(6E,8Z,11Z,14Z)-OH(5S)/18:1(9Z)); PC(20:4(6E,8Z,11Z,14Z)-OH(5S)/18:2(9Z,12Z))